Lactobacillus fructivorans DmCS_002 (Tjmoutinho/Lactobacillus): Vitamin B6 metabolism
Organism: Fructilactobacillus fructivorans
5 reactions and 2 genes.
The model file names no subsystems; reactions are grouped by the subsystem or pathway that their identifiers have in BiGG, VMH, KEGG or MetaCyc, so a group may be only a fragment of its pathway.

1. D-erythrose 4-phosphate:NAD+ oxidoreductase (rxn01331_c), EC 1.2.1.72
   H2O + NAD + D-Erythrose4-phosphate → NADH + 2 H+ + 4-Phosphoerythronate  (cytosol)
   Genes: 1614_._7_._peg_._854

2. ATP:pyridoxal 5'-phosphotransferase (rxn00124_c), EC 2.7.1.35
   ATP + Pyridoxal ⇌ ADP + Pyridoxal phosphate + H+  (cytosol)
   Genes: 1614_._7_._peg_._925

3. ATP:pyridoxine 5'-phosphotransferase (rxn01396_c), EC 2.7.1.-, 2.7.1.35
   ATP + Pyridoxol ⇌ ADP + H+ + Pyridoxine phosphate  (cytosol)
   Genes: 1614_._7_._peg_._925

4. ATP:pyridoxal 5'-phosphotransferase (rxn01807_c), EC 2.7.1.35
   ATP + PM ⇌ ADP + H+ + Pyridoxamine phosphate  (cytosol)
   Genes: 1614_._7_._peg_._925

5. Pyridoxal 5-phosphate synthase (rxn05144_c)
   L-Glutamine + Glyceraldehyde3-phosphate + D-Ribulose5-phosphate → 3 H2O + Phosphate + Pyridoxal phosphate + L-Glutamate + H+  (cytosol)

Genes: 1614_._7_._peg_._854, 1614_._7_._peg_._925